Exchange and demand reactions in Aliivibrio salmonicida
Subsystem of Aliivibrio_salmonicida_A_A25_bc69__testmultiplegenomes_RAST_fbamodel_SEED_model (TheMEMOLab/SalmonMicrobialGenomeAtlas_SMGA), a genome-scale metabolic model of Aliivibrio salmonicida. It holds 123 reactions.

Boundary reactions, extracellular_0, both ways: H+; Fumarate; Ornithine; Succinate; 4-Hydroxybenzoate; L-methionine R-oxide; Pb; PPi; Putrescine; Salicin; L-Proline; Na+; Cd2+; Cbl; L-Lysine; Cadaverine; GLUM; D-Fructose; L-Glutamate; Ca2+; Cu2+; Glycerol-3-phosphate; D-Mannitol; Cys-Gly; NH3; Ni2+; Maltose; K+; Nicotinamide ribonucleotide; Glycerol; Phosphate; D-glucose-6-phosphate; L-Methionine; Zn2+; Palmitate; L-Histidine; Deoxycytidine; Sucrose; Dulcose; Spermidine; L-Serine; Carnitine; Acetate; D-Methionine; L-Aspartate; N-Acetyl-D-glucosamine; L-Alanine; Gly-Cys; Ursin; XAN; Phenylpropanoate; Amylotriose; Sorbitol; Heme; D-Alanine; Cytosine; Mg; D-Mannose; Fe2+; BET; Formate; Sulfate; fe3; Myristic acid; Co2+; L-Methionine S-oxide; Hg2+; D-Glucose; L-Arginine; TRHL; D-Ribose; HYXN; Maltohexaose; L-Tyrosine; L-Ascorbate; O2; Vitamin B12; Choline; Uracil; ocdca; Methanol; Thiamin; L-Malate; L-Fucose 1-phosphate; CELB; D-mannose-6-phosphate; tungstate; Ciliatine; Chitobiose; Calomide; Ala-Ala; N-Acetylmuramate; alpha-Mannosylglycerate; Cl-; Oxalate; Enterobactin; Fe-enterochlin; CO2; Methane; H2; H2O; Riboflavin; L-Phenylalanine; L-Leucine; L-Asparagine; Folate; Pyridoxal; BIOT; L-Cysteine; S-Adenosyl-L-methionine; L-Valine; L-Glutamine; Niacin; L-Isoleucine; L-Tryptophan; Glycine; PAN; L-Threonine; Ethanol; Mn2+.

Boundary reactions, cytosol_0, both ways: 4-5-dihydroxy-2-3-pentanedione; S-Adenosyl-4-methylthio-2-oxobutanoate; Biomass.